Nucleotide metabolism - Vibrio nigripulchritudo
KEGG pathway vni01232
Organism: Vibrio nigripulchritudo (Prokaryotes > Bacteria > other Gammaproteobacteria > Vibrio)
The steps and any description are KEGG's general ones. This genome's genes are matched to them by orthology.
Class: Pathway map

Deoxyribonucleotide biosynthesis, ADP/GDP/CDP/UDP => dATP/dGTP/dCTP/dUTP (module M00053, complete in this genome):
Step 1: ADP => dADP. dADP + Thioredoxin disulfide + H2O <=> Thioredoxin + ADP (R02017, EC 1.17.4.1). Catalysed by ribonucleoside-diphosphate reductase alpha chain: nrdA (VIBNI_A2053), rnr (VIBNI_B0190); ribonucleoside-diphosphate reductase beta chain: nrdB (VIBNI_A2054), Rrm2b (VIBNI_B0191).
Step 2: dADP <=> dATP. ATP + dADP <=> ADP + dATP (R01137, EC 2.7.4.6). Catalysed by nucleoside-diphosphate kinase: ndk (VIBNI_A2779).
Step 3: New starting compound: GDP => dGDP. dGDP + Thioredoxin disulfide + H2O <=> GDP + Thioredoxin (R02019, EC 1.17.4.1). Catalysed by ribonucleoside-diphosphate reductase alpha chain: nrdA, rnr; ribonucleoside-diphosphate reductase beta chain: nrdB, Rrm2b.
Step 4: dGDP <=> dGTP. ATP + dGDP <=> ADP + dGTP (R01857, EC 2.7.4.6). Catalysed by nucleoside-diphosphate kinase: ndk.
Step 5: New starting compound: CDP => dCDP. dCDP + Thioredoxin disulfide + H2O <=> Thioredoxin + CDP (R02024, EC 1.17.4.1). Catalysed by ribonucleoside-diphosphate reductase alpha chain: nrdA, rnr; ribonucleoside-diphosphate reductase beta chain: nrdB, Rrm2b.
Step 6: dCDP <=> dCTP. ATP + dCDP <=> ADP + dCTP (R02326, EC 2.7.4.6). Catalysed by nucleoside-diphosphate kinase: ndk.
Step 7: New starting compound: UDP <=> dUDP. dUDP + Thioredoxin disulfide + H2O <=> Thioredoxin + UDP (R02018, EC 1.17.4.1). Catalysed by ribonucleoside-diphosphate reductase alpha chain: nrdA, rnr; ribonucleoside-diphosphate reductase beta chain: nrdB, Rrm2b.
Step 8: dUDP <=> dUTP. ATP + dUDP <=> ADP + dUTP (R02331, EC 2.7.4.6). Catalysed by nucleoside-diphosphate kinase: ndk.

Guanine ribonucleotide biosynthesis, IMP => GDP,GTP (module M00050, complete in this genome):
Step 1: IMP => Xanthosine 5'-phosphate. IMP + NAD+ + H2O <=> Xanthosine 5'-phosphate + NADH + H+ (R01130, EC 1.1.1.205). Catalysed by IMP dehydrogenase: guaB (VIBNI_A2768).
Step 2: Xanthosine 5'-phosphate => GMP. ATP + Xanthosine 5'-phosphate + Ammonia <=> AMP + Diphosphate + GMP (R01230, EC 6.3.5.2). Catalysed by GMP synthase (glutamine-hydrolysing): VIBNI_A0864, guaA (VIBNI_A2767). Alternatively: ATP + Xanthosine 5'-phosphate + L-Glutamine + H2O <=> AMP + Diphosphate + GMP + L-Glutamate (R01231, EC 6.3.5.2). Catalysed by GMP synthase (glutamine-hydrolysing): VIBNI_A0864, guaA.
Step 3: GMP <=> GDP. ATP + GMP <=> ADP + GDP (R00332, EC 2.7.4.8). Catalysed by guanylate kinase: gmk (VIBNI_A3710).
Step 4: GDP <=> GTP. ATP + GDP <=> ADP + GTP (R00330, EC 2.7.4.6). Catalysed by nucleoside-diphosphate kinase: ndk.

Pyrimidine ribonucleotide biosynthesis, UMP => UDP/UTP,CDP/CTP (module M00052, complete in this genome):
Step 1: UMP <=> UDP. ATP + UMP <=> ADP + UDP (R00158, EC 2.7.4.22). Catalysed by uridylate kinase: pyrH (VIBNI_A2502).
Step 2: UDP <=> UTP. ATP + UDP <=> ADP + UTP (R00156, EC 2.7.4.6). Catalysed by nucleoside-diphosphate kinase: ndk.
Step 3: UTP => CTP. ATP + UTP + Ammonia <=> ADP + Orthophosphate + CTP (R00571, EC 6.3.4.2). Catalysed by CTP synthase: pyrG (VIBNI_A0128). Alternatively: ATP + UTP + L-Glutamine + H2O <=> ADP + Orthophosphate + CTP + L-Glutamate (R00573, EC 6.3.4.2). Catalysed by CTP synthase: pyrG.
Step 4: CTP <=> CDP. ATP + CDP <=> ADP + CTP (R00570, EC 2.7.4.6). Catalysed by nucleoside-diphosphate kinase: ndk.

Adenine ribonucleotide degradation, AMP => Urate (module M00958, complete in this genome):
Step 1: AMP => IMP. Reaction R00181. No gene is listed for this step.
Step 2: IMP => Inosine. IMP + H2O <=> Inosine + Orthophosphate (R01126, EC 3.1.3.5). Catalysed by 5'-nucleotidase: VIBNI_B1186; 5'/3'-nucleotidase: surE (VIBNI_A0134); 5'-nucleotidase / UDP-sugar diphosphatase: VIBNI_B0864.
Step 3: From the substrate of step 1: AMP => Adenosine. AMP + H2O <=> Adenosine + Orthophosphate (R00183, EC 3.1.3.5). Catalysed by 5'-nucleotidase: VIBNI_B1186; 5'/3'-nucleotidase: surE; 5'-nucleotidase / UDP-sugar diphosphatase: VIBNI_B0864.
Step 4: Adenosine => Inosine. Adenosine + H2O <=> Inosine + Ammonia (R01560, EC 3.5.4.4). Catalysed by adenosine deaminase: add (VIBNI_A3483); purine-nucleoside/S-methyl-5'-thioadenosine phosphorylase / adenosine deaminase: VIBNI_A0387.
Step 5: Inosine <=> Hypoxanthine. Inosine + Orthophosphate <=> Hypoxanthine + alpha-D-Ribose 1-phosphate (R01863, EC 2.4.2.1). Catalysed by purine-nucleoside phosphorylase: deoD (VIBNI_A0496), deoD (VIBNI_B1755); purine-nucleoside/S-methyl-5'-thioadenosine phosphorylase / adenosine deaminase: VIBNI_A0387; purine/pyrimidine-nucleoside phosphorylase: VIBNI_B1549.
Step 6: Hypoxanthine => Xanthine. Hypoxanthine + NAD+ + H2O <=> Xanthine + NADH + H+ (R01768, EC 1.17.1.4). Catalysed by xanthine dehydrogenase small subunit: xdhA (VIBNI_B1481); xanthine dehydrogenase large subunit: xdhB (VIBNI_B1482).
Step 7: Xanthine => Urate. Xanthine + NAD+ + H2O <=> Urate + NADH + H+ (R02103, EC 1.17.1.4). Catalysed by xanthine dehydrogenase small subunit: xdhA; xanthine dehydrogenase large subunit: xdhB.

Adenine ribonucleotide biosynthesis, IMP => ADP,ATP (module M00049, complete in this genome):
Step 1: IMP => N6-(1,2-Dicarboxyethyl)-AMP. GTP + IMP + L-Aspartate <=> GDP + Orthophosphate + N6-(1,2-Dicarboxyethyl)-AMP (R01135, EC 6.3.4.4). Catalysed by adenylosuccinate synthase: purA (VIBNI_A3213).
Step 2: N6-(1,2-Dicarboxyethyl)-AMP => AMP. N6-(1,2-Dicarboxyethyl)-AMP <=> Fumarate + AMP (R01083, EC 4.3.2.2). Catalysed by adenylosuccinate lyase: purB (VIBNI_A2137).
Step 3: AMP <=> ADP. ATP + AMP <=> 2 ADP (R00127, EC 2.7.4.3). Catalysed by adenylate kinase: adk (VIBNI_A2600).
Step 4: ADP <=> ATP. ATP + NDP <=> ADP + Nucleoside triphosphate (R00331, EC 2.7.4.6). Catalysed by nucleoside-diphosphate kinase: ndk.

Guanine ribonucleotide degradation, GMP => Urate (module M00959, complete in this genome):
Step 1: GMP => Guanosine. GMP + H2O <=> Guanosine + Orthophosphate (R01227, EC 3.1.3.5). Catalysed by 5'-nucleotidase: VIBNI_B1186; 5'/3'-nucleotidase: surE; 5'-nucleotidase / UDP-sugar diphosphatase: VIBNI_B0864.
Step 2: Guanosine <=> Guanine. Guanosine + Orthophosphate <=> Guanine + alpha-D-Ribose 1-phosphate (R02147, EC 2.4.2.1). Catalysed by purine-nucleoside phosphorylase: deoD; purine-nucleoside/S-methyl-5'-thioadenosine phosphorylase / adenosine deaminase: VIBNI_A0387; purine/pyrimidine-nucleoside phosphorylase: VIBNI_B1549.
Step 3: Guanine => Xanthine. Guanine + H2O <=> Xanthine + Ammonia (R01676, EC 3.5.4.3). Catalysed by guanine deaminase: guaD (VIBNI_B1484).
Step 4: Xanthine => Urate. Reaction R02103 (xdhA, xdhB), as in step 7 of module M00958.

Pyrimidine deoxyribonucleotide biosynthesis, UDP => dTTP (module M00938, partly present):
Step 1: UDP <=> dUDP. Reaction R02018 (nrdA, rnr, nrdB, Rrm2b), as in step 7 of module M00053.
Step 2: dUDP <=> dUTP. Reaction R02331 (ndk), as in step 8 of module M00053.
Step 3: dUTP => dUMP. Reaction R02100. No gene is listed for this step.
Step 4: dUMP => dTMP. dUMP + 5,10-Methylenetetrahydrofolate <=> Dihydrofolate + dTMP (R02101, EC 2.1.1.45). Catalysed by thymidylate synthase: thyA (VIBNI_A0338), thyA (VIBNI_B1969).
Step 5: dTMP => dTDP. ATP + dTMP <=> ADP + dTDP (R02094, EC 2.7.4.9). Catalysed by dTMP kinase: tmk (VIBNI_A2356).
Step 6: dTDP <=> dTTP. ATP + dTDP <=> ADP + dTTP (R02093, EC 2.7.4.6). Catalysed by nucleoside-diphosphate kinase: ndk.

Further reactions:
* AMP => Adenine. AMP + H2O <=> Adenine + D-Ribose 5-phosphate (R00182, EC 3.2.2.4). Catalysed by pyrimidine/purine-5'-nucleotide nucleosidase: VIBNI_A2521.
* Adenine <=> AMP. AMP + Diphosphate <=> Adenine + 5-Phospho-alpha-D-ribose 1-diphosphate (R00190, EC 2.4.2.7). Catalysed by adenine phosphoribosyltransferase: apt (VIBNI_A0814).
* Adenine => Hypoxanthine. Adenine + H2O <=> Hypoxanthine + Ammonia (R01244, EC 3.5.4.2). Catalysed by adenine deaminase: AAH1 (VIBNI_B1646).
* Hypoxanthine => IMP. IMP + Diphosphate <=> Hypoxanthine + 5-Phospho-alpha-D-ribose 1-diphosphate (R01132, EC 2.4.2.8). Catalysed by hypoxanthine phosphoribosyltransferase: hpt (VIBNI_A0185).
* GMP => IMP. IMP + Ammonia + NADP+ <=> GMP + NADPH + H+ (R01134, EC 1.7.1.7). Catalysed by GMP reductase: guaC (VIBNI_B1235).
* dGTP => Deoxyguanosine. dGTP + H2O <=> Deoxyguanosine + Triphosphate (R01856, EC 3.1.5.1). Catalysed by dGTPase: dgt (VIBNI_A0616), VIBNI_A2418.
* dGMP => Deoxyguanosine. dGMP + H2O <=> Deoxyguanosine + Orthophosphate (R01968, EC 3.1.3.5, 3.1.3.89). Catalysed by 5'-nucleotidase: VIBNI_B1186; 5'/3'-nucleotidase: surE; 5'-deoxynucleotidase: yfbR (VIBNI_A2417); 5'-nucleotidase / UDP-sugar diphosphatase: VIBNI_B0864.
* Deoxyguanosine <=> Guanine. Deoxyguanosine + Orthophosphate <=> Guanine + 2-Deoxy-D-ribose 1-phosphate (R01969, EC 2.4.2.1). Catalysed by purine-nucleoside phosphorylase: deoD.
* Guanine => GMP. GMP + Diphosphate <=> Guanine + 5-Phospho-alpha-D-ribose 1-diphosphate (R01229, EC 2.4.2.22, 2.4.2.8). Catalysed by hypoxanthine phosphoribosyltransferase: hpt; xanthine phosphoribosyltransferase: gpt (VIBNI_A0647).
* dGMP <=> dGDP. ATP + dGMP <=> ADP + dGDP (R02090, EC 2.7.4.8). Catalysed by guanylate kinase: gmk.
* CMP => Cytosine. CMP + H2O <=> Cytosine + D-Ribose 5-phosphate (R00510, EC 3.2.2.10). Catalysed by pyrimidine/purine-5'-nucleotide nucleosidase: VIBNI_A2521.
* Uracil => UMP. UMP + Diphosphate <=> Uracil + 5-Phospho-alpha-D-ribose 1-diphosphate (R00966, EC 2.4.2.9). Catalysed by uracil phosphoribosyltransferase: upp (VIBNI_A2469).
* UMP => Uridine. UMP + H2O <=> Uridine + Orthophosphate (R00963, EC 3.1.3.5, 3.1.3.-). Catalysed by 5'-nucleotidase: VIBNI_B1186; 5'/3'-nucleotidase: surE; pyrimidine 5'-nucleotidase: yjjG (VIBNI_B0776); 5'-nucleotidase / UDP-sugar diphosphatase: VIBNI_B0864.
* Uridine => UMP. ATP + Uridine <=> ADP + UMP (R00964, EC 2.7.1.48). Catalysed by uridine kinase: udk (VIBNI_A2378).
* UMP => Uracil. UMP + H2O <=> Uracil + D-Ribose 5-phosphate (R12955, EC 3.2.2.10). Catalysed by pyrimidine/purine-5'-nucleotide nucleosidase: VIBNI_A2521.
* Uridine => UMP. GTP + Uridine <=> GDP + UMP (R00968, EC 2.7.1.48). Catalysed by uridine kinase: udk.
* Uridine <=> Uracil. Uridine + Orthophosphate <=> Uracil + alpha-D-Ribose 1-phosphate (R01876, EC 2.4.2.2, 2.4.2.3). Catalysed by uridine phosphorylase: udp (VIBNI_A1057); purine/pyrimidine-nucleoside phosphorylase: VIBNI_B1549.
* CMP => Cytidine. CMP + H2O <=> Cytidine + Orthophosphate (R00511, EC 3.1.3.5, 3.1.3.-). Catalysed by 5'-nucleotidase: VIBNI_B1186; 5'/3'-nucleotidase: surE; pyrimidine 5'-nucleotidase: yjjG; 5'-nucleotidase / UDP-sugar diphosphatase: VIBNI_B0864.
* Cytidine => CMP. ATP + Cytidine <=> ADP + CMP (R00513, EC 2.7.1.48). Catalysed by uridine kinase: udk.
* CMP <=> CDP. ATP + CMP <=> ADP + CDP (R00512, EC 2.7.4.25). Catalysed by CMP/dCMP kinase: cmk (VIBNI_A2335).
* Cytidine => CMP. GTP + Cytidine <=> GDP + CMP (R00517, EC 2.7.1.48). Catalysed by uridine kinase: udk.
* Cytidine => Uridine. Cytidine + H2O <=> Uridine + Ammonia (R01878, EC 3.5.4.5). Catalysed by cytidine deaminase: cdd (VIBNI_A1415).
* Cytidine <=> Cytosine. Cytidine + Orthophosphate <=> Cytosine + alpha-D-Ribose 1-phosphate (R02296, EC 2.4.2.2). Catalysed by purine/pyrimidine-nucleoside phosphorylase: VIBNI_B1549.
* dCMP => dUMP. dCMP + H2O <=> dUMP + Ammonia (R01663, EC 3.5.4.12). Catalysed by dCMP deaminase: VIBNI_B1432.
* dUMP => dUDP. ATP + dUMP <=> ADP + dUDP (R02098, EC 2.7.4.9). Catalysed by dTMP kinase: tmk.
* dUMP => Deoxyuridine. dUMP + H2O <=> Deoxyuridine + Orthophosphate (R02102, EC 3.1.3.5, 3.1.3.89, 3.1.3.-). Catalysed by 5'-nucleotidase: VIBNI_B1186; 5'/3'-nucleotidase: surE; 5'-deoxynucleotidase: yfbR; pyrimidine 5'-nucleotidase: yjjG; 5'-nucleotidase / UDP-sugar diphosphatase: VIBNI_B0864.
* Deoxyuridine => dUMP. ATP + Deoxyuridine <=> ADP + dUMP (R02099, EC 2.7.1.21). Catalysed by thymidine kinase: tdk (VIBNI_A2279).
* dCMP => Deoxycytidine. dCMP + H2O <=> Deoxycytidine + Orthophosphate (R01664, EC 3.1.3.5, 3.1.3.89, 3.1.3.-). Catalysed by 5'-nucleotidase: VIBNI_B1186; 5'/3'-nucleotidase: surE; 5'-deoxynucleotidase: yfbR; pyrimidine 5'-nucleotidase: yjjG; 5'-nucleotidase / UDP-sugar diphosphatase: VIBNI_B0864.
* dCMP <=> dCDP. ATP + dCMP <=> ADP + dCDP (R01665, EC 2.7.4.25). Catalysed by CMP/dCMP kinase: cmk.
* Deoxycytidine => Deoxyuridine. Deoxycytidine + H2O <=> Deoxyuridine + Ammonia (R02485, EC 3.5.4.5). Catalysed by cytidine deaminase: cdd.
* dTMP => Thymidine. dTMP + H2O <=> Thymidine + Orthophosphate (R01569, EC 3.1.3.5, 3.1.3.89, 3.1.3.-). Catalysed by 5'-nucleotidase: VIBNI_B1186; 5'/3'-nucleotidase: surE; 5'-deoxynucleotidase: yfbR; pyrimidine 5'-nucleotidase: yjjG; 5'-nucleotidase / UDP-sugar diphosphatase: VIBNI_B0864.
* Thymidine => dTMP. ATP + Thymidine <=> ADP + dTMP (R01567, EC 2.7.1.21). Catalysed by thymidine kinase: tdk.
* dTMP => Thymine. dTMP + H2O <=> Thymine + 2-Deoxy-D-ribose 1-phosphate (R12956, EC 3.2.2.10). Catalysed by pyrimidine/purine-5'-nucleotide nucleosidase: VIBNI_A2521.
* Thymidine <=> Thymine. Thymidine + Orthophosphate <=> Thymine + 2-Deoxy-D-ribose 1-phosphate (R01570, EC 2.4.2.2, 2.4.2.4). Catalysed by thymidine phosphorylase: deoA (VIBNI_A0494); purine/pyrimidine-nucleoside phosphorylase: VIBNI_B1549.
* dTTP => dTMP. dTTP + H2O <=> dTMP + Diphosphate (R11323, EC 3.6.1.9, 3.6.1.-). Catalysed by nucleoside triphosphate diphosphatase: mazG (VIBNI_A0127); nucleoside triphosphate pyrophosphatase: maf (VIBNI_A2983).
* Inosine <=> IMP. ATP + Inosine <=> ADP + IMP (R01131, EC 2.7.1.73). Catalysed by inosine kinase: gsk (VIBNI_A1044), gsk (VIBNI_B0901).
* Adenosine <=> Adenine. Adenosine + Orthophosphate <=> Adenine + alpha-D-Ribose 1-phosphate (R01561, EC 2.4.2.1). Catalysed by purine-nucleoside phosphorylase: deoD; purine-nucleoside/S-methyl-5'-thioadenosine phosphorylase / adenosine deaminase: VIBNI_A0387; purine/pyrimidine-nucleoside phosphorylase: VIBNI_B1549.
* Xanthine => Xanthosine 5'-phosphate. Xanthosine 5'-phosphate + Diphosphate <=> Xanthine + 5-Phospho-alpha-D-ribose 1-diphosphate (R02142, EC 2.4.2.22, 2.4.2.8). Catalysed by hypoxanthine phosphoribosyltransferase: hpt; xanthine phosphoribosyltransferase: gpt.
* Xanthosine 5'-phosphate => Xanthosine. Xanthosine 5'-phosphate + H2O <=> Xanthosine + Orthophosphate (R02719, EC 3.1.3.5). Catalysed by 5'-nucleotidase: VIBNI_B1186; 5'/3'-nucleotidase: surE; 5'-nucleotidase / UDP-sugar diphosphatase: VIBNI_B0864.
* Xanthosine <=> Xanthine. Xanthosine + Orthophosphate <=> Xanthine + alpha-D-Ribose 1-phosphate (R02297, EC 2.4.2.1). Catalysed by purine-nucleoside phosphorylase: deoD; purine/pyrimidine-nucleoside phosphorylase: VIBNI_B1549.
* ATP => AMP. ATP + H2O <=> AMP + Diphosphate (R00087, EC 3.6.1.9). Catalysed by nucleoside triphosphate diphosphatase: mazG.
* ATP => dATP. ATP + Formate <=> dATP + CO2 + H2O (R11634, EC 1.1.98.6). Catalysed by ribonucleoside-triphosphate reductase (formate): nrdD (VIBNI_B1170).
* GTP => GMP. GTP + H2O <=> GMP + Diphosphate (R00426, EC 3.6.1.9). Catalysed by nucleoside triphosphate diphosphatase: mazG.
* GTP => dGTP. GTP + Formate <=> dGTP + CO2 + H2O (R11633, EC 1.1.98.6). Catalysed by ribonucleoside-triphosphate reductase (formate): nrdD.
* UTP => UMP. UTP + H2O <=> UMP + Diphosphate (R00662, EC 3.6.1.9, 3.6.1.-). Catalysed by nucleoside triphosphate diphosphatase: mazG; nucleoside triphosphate pyrophosphatase: maf; UTP pyrophosphatase: VIBNI_A1570.
* UTP => dUTP. UTP + Formate <=> dUTP + CO2 + H2O (R11635, EC 1.1.98.6). Catalysed by ribonucleoside-triphosphate reductase (formate): nrdD.
* CTP => CMP. CTP + H2O <=> CMP + Diphosphate (R00515, EC 3.6.1.9, 3.6.1.-). Catalysed by nucleoside triphosphate diphosphatase: mazG; nucleoside triphosphate pyrophosphatase: maf.
* CTP => dCTP. CTP + Formate <=> dCTP + CO2 + H2O (R11636, EC 1.1.98.6). Catalysed by ribonucleoside-triphosphate reductase (formate): nrdD.
* Guanosine <=> GMP. ATP + Guanosine <=> ADP + GMP (R01228, EC 2.7.1.73). Catalysed by inosine kinase: gsk.
* XTP => Xanthosine 5'-phosphate. XTP + H2O <=> Xanthosine 5'-phosphate + Diphosphate (R02720, EC 3.6.1.66). Catalysed by XTP/dITP diphosphohydrolase: rdgB (VIBNI_A0050).
* dIDP <=> dITP. ATP + dIDP <=> ADP + dITP (R03530, EC 2.7.4.6). Catalysed by nucleoside-diphosphate kinase: ndk.
* dITP => 2'-Deoxyinosine 5'-phosphate. dITP + H2O <=> 2'-Deoxyinosine 5'-phosphate + Diphosphate (R03531, EC 3.6.1.66). Catalysed by XTP/dITP diphosphohydrolase: rdgB.
* 2'-Deoxyinosine 5'-phosphate => Deoxyinosine. 2'-Deoxyinosine 5'-phosphate + H2O <=> Deoxyinosine + Orthophosphate (R12958, EC 3.1.3.5, 3.1.3.89). Catalysed by 5'-nucleotidase: VIBNI_B1186; 5'/3'-nucleotidase: surE; 5'-deoxynucleotidase: yfbR; 5'-nucleotidase / UDP-sugar diphosphatase: VIBNI_B0864.
* Deoxyinosine <=> Hypoxanthine. Deoxyinosine + Orthophosphate <=> Hypoxanthine + 2-Deoxy-D-ribose 1-phosphate (R02748, EC 2.4.2.1). Catalysed by purine-nucleoside phosphorylase: deoD.
* XTP => XDP. XTP + H2O <=> XDP + Orthophosphate (R12589, EC 3.6.1.73). Catalysed by inosine/xanthosine triphosphatase: VIBNI_A0381.
* ITP => IDP. ITP + H2O <=> IDP + Orthophosphate (R00719, EC 3.6.1.73). Catalysed by inosine/xanthosine triphosphatase: VIBNI_A0381.
* IDP <=> ITP. ATP + IDP <=> ADP + ITP (R00722, EC 2.7.4.6). Catalysed by nucleoside-diphosphate kinase: ndk.
* dAMP <=> dADP. ATP + dAMP <=> ADP + dADP (R01547, EC 2.7.4.3). Catalysed by adenylate kinase: adk.
* dAMP => Deoxyadenosine. dAMP + H2O <=> Deoxyadenosine + Orthophosphate (R02088, EC 3.1.3.5, 3.1.3.89). Catalysed by 5'-nucleotidase: VIBNI_B1186; 5'/3'-nucleotidase: surE; 5'-deoxynucleotidase: yfbR; 5'-nucleotidase / UDP-sugar diphosphatase: VIBNI_B0864.
* Deoxyadenosine => Deoxyinosine. Deoxyadenosine + H2O <=> Deoxyinosine + Ammonia (R02556, EC 3.5.4.4). Catalysed by adenosine deaminase: add.
* Deoxyadenosine <=> Adenine. Deoxyadenosine + Orthophosphate <=> Adenine + 2-Deoxy-D-ribose 1-phosphate (R02557, EC 2.4.2.1). Catalysed by purine-nucleoside phosphorylase: deoD.

Modules complete in this genome:
* Adenine ribonucleotide biosynthesis, IMP => ADP,ATP (M00049)
* Guanine ribonucleotide biosynthesis, IMP => GDP,GTP (M00050)
* Pyrimidine ribonucleotide biosynthesis, UMP => UDP/UTP,CDP/CTP (M00052)
* Deoxyribonucleotide biosynthesis, ADP/GDP/CDP/UDP => dATP/dGTP/dCTP/dUTP (M00053)
* Guanine ribonucleotide degradation, GMP => Urate (M00959)
* Adenine ribonucleotide degradation, AMP => Urate (M00958)
